One subsystem of AGORA2 Blautia nov ERR1022378, a genome-scale metabolic model of Blautia nov ERR1022378, version 2.01: 158 reactions and 26 genes (part 1 of 2).

1. anteisoheptadecanoyl-UDP-glucosyltransferase (monoglucosyl)
   1,2-Dianteisoheptadecanoyl-sn-glycerol + UDPglucose ⇌ H+ + Monoglucosyl-1,2 dianteisoheptadecanoylglycerol + UDP  (cytosol)
   Genes: ERR1022378.contigs.RAST.CDS.1822

2. anteisoheptadecanoyl-UDP-glucosyltransferase (diglucosyl)
   Monoglucosyl-1,2 dianteisoheptadecanoylglycerol + UDPglucose ⇌ Diglucosyl-1,2 dianteisoheptadecanoylglycerol + H+ + UDP  (cytosol)
   Genes: ERR1022378.contigs.RAST.CDS.1822

3. 14-methyl-hexa-decanoyl-ACP[acyl-carrier-protein] transferase, EC 2.3.1.180
   14-methyl-hexa-decanoyl-ACP + CoA ⇌ acyl carrier protein + fa12coa,Anteiso-C17:0 CoA Anteisoheptadecanoyl-CoA  (cytosol)
   Genes: ERR1022378.contigs.RAST.CDS.3500 or ERR1022378.contigs.RAST.CDS.2720 or ERR1022378.contigs.RAST.CDS.848

4. 2-methylbutanoyl-CoA[acyl-carrier-protein] transferase, EC 2.3.1.180
   2-methylbutanoyl-CoA(4-) + acyl carrier protein ⇌ 2-methylbutanoyl-ACP,2-methylbutyryl-ACP + CoA  (cytosol)
   Genes: ERR1022378.contigs.RAST.CDS.848 or ERR1022378.contigs.RAST.CDS.2720 or ERR1022378.contigs.RAST.CDS.3500

5. 12-methyl-tetra-decanoyl-ACP[acyl-carrier-protein] transferase, EC 2.3.1.180
   12-methyl-tetra-decanoyl-ACP + CoA ⇌ acyl carrier protein + fa4coa,Anteiso-C15:0 CoA Anteisopentadecanoyl-CoA  (cytosol)
   Genes: ERR1022378.contigs.RAST.CDS.848 or ERR1022378.contigs.RAST.CDS.2720 or ERR1022378.contigs.RAST.CDS.3500

6. 2-methylpropionyl-CoA[acyl-carrier-protein] transferase, EC 2.3.1.180
   acyl carrier protein + isobutyryl-CoA(4-) ⇌ 2-methylpropionyl-ACP,isobutyryl-ACP + CoA  (cytosol)
   Genes: ERR1022378.contigs.RAST.CDS.848 or ERR1022378.contigs.RAST.CDS.2720 or ERR1022378.contigs.RAST.CDS.3500

7. 14-methyl-pentadecanoyl-ACP[acyl-carrier-protein] transferase, EC 2.3.1.180
   14-methyl-pentadecanoyl-ACP + CoA ⇌ acyl carrier protein + fa6coa,Iso-C16:0 CoA Isohexadecanoyl-CoA  (cytosol)
   Genes: ERR1022378.contigs.RAST.CDS.2720 or ERR1022378.contigs.RAST.CDS.3500 or ERR1022378.contigs.RAST.CDS.848

8. 15-methyl-hexa-decanoyl-ACP[acyl-carrier-protein] transferase, EC 2.3.1.180
   15-methyl-hexa-decanoyl-ACP + CoA ⇌ acyl carrier protein + fa11coa, Iso-C17:0 CoA Isoheptadecanoyl-CoA  (cytosol)
   Genes: ERR1022378.contigs.RAST.CDS.2720 or ERR1022378.contigs.RAST.CDS.3500 or ERR1022378.contigs.RAST.CDS.848

9. 13-methyl-tetra-decanoyl-ACP[acyl-carrier-protein] transferase, EC 2.3.1.180
   13-methyl-tetra-decanoyl-ACP + CoA ⇌ acyl carrier protein + fa3coa,Iso-C15:0 CoA Isopentadecanoyl-CoA  (cytosol)
   Genes: ERR1022378.contigs.RAST.CDS.848 or ERR1022378.contigs.RAST.CDS.3500 or ERR1022378.contigs.RAST.CDS.2720

10. 12-methyl-tridecanoyl-ACP[acyl-carrier-protein] transferase, EC 2.3.1.180
   12-methyl-tridecanoyl-ACP + CoA ⇌ acyl carrier protein + fa1coa,Iso-C14:0 CoA Isotetradecanoyl-CoA  (cytosol)
   Genes: ERR1022378.contigs.RAST.CDS.2720 or ERR1022378.contigs.RAST.CDS.3500 or ERR1022378.contigs.RAST.CDS.848

11. 3-methylbutanoyl-CoA[acyl-carrier-protein] transferase, EC 2.3.1.180
   acyl carrier protein + Isovaleryl-CoA ⇌ 3-methylbutanoyl-ACP,isovaleryl-ACP + CoA  (cytosol)
   Genes: ERR1022378.contigs.RAST.CDS.2720 or ERR1022378.contigs.RAST.CDS.3500 or ERR1022378.contigs.RAST.CDS.848

12. hexadecanoyl-ACP[acyl-carrier-protein] transferase, EC 2.3.1.180
   CoA + Palmitoyl-ACP (n-C16:0ACP) ⇌ acyl carrier protein + Palmitoyl-CoA (n-C16:0CoA)  (cytosol)
   Genes: ERR1022378.contigs.RAST.CDS.2720 or ERR1022378.contigs.RAST.CDS.3500 or ERR1022378.contigs.RAST.CDS.848

13. stearyl-ACP[acyl-carrier-protein] transferase, EC 2.3.1.180
   CoA + Octadecanoyl-ACP (n-C18:0ACP) ⇌ acyl carrier protein + Stearoyl-CoA (n-C18:0CoA)  (cytosol)
   Genes: ERR1022378.contigs.RAST.CDS.2720 or ERR1022378.contigs.RAST.CDS.3500 or ERR1022378.contigs.RAST.CDS.848

14. tetradecanoyl-ACP[acyl-carrier-protein] transferase, EC 2.3.1.180
   CoA + Myristoyl-ACP (n-C14:0ACP) ⇌ acyl carrier protein + Tetradecanoyl-CoA (n-C14:0CoA)  (cytosol)
   Genes: ERR1022378.contigs.RAST.CDS.848 or ERR1022378.contigs.RAST.CDS.2720 or ERR1022378.contigs.RAST.CDS.3500

15. myristoyl-1-acylglycerol-3-phosphate O-acyltransferase, EC 2.3.1.51
   1-tetradecanoyl-sn-glycerol 3-phosphate + Tetradecanoyl-CoA (n-C14:0CoA) → CoA + 1,2-ditetradecanoyl-sn-glycerol 3-phosphate  (cytosol)
   Genes: ERR1022378.contigs.RAST.CDS.1367 or ERR1022378.contigs.RAST.CDS.261

16. CDP-diacylglycerol synthetase (n-C14:0), EC 2.7.7.41
   CTP + H+ + 1,2-ditetradecanoyl-sn-glycerol 3-phosphate → CDP-1,2-ditetradecanoylglycerol + Diphosphate  (cytosol)
   Genes: ERR1022378.contigs.RAST.CDS.994

17. Phosphatidylglycerol synthase (n-C14:0), EC 2.7.8.5
   CDP-1,2-ditetradecanoylglycerol + Glycerol 3-phosphate → CMP + H+ + Phosphatidylglycerophosphate (ditetradecanoyl, n-C14:0)  (cytosol)
   Genes: ERR1022378.contigs.RAST.CDS.2154 or ERR1022378.contigs.RAST.CDS.2785 or ERR1022378.contigs.RAST.CDS.3665

18. Phosphatidylserine syntase (n-C14:0), EC 2.7.8.8
   CDP-1,2-ditetradecanoylglycerol + L-serine → CMP + H+ + phosphatidylserine (ditetradecanoyl, n-C14:0)  (cytosol)
   Genes: ERR1022378.contigs.RAST.CDS.2095

19. Phosphatidylserine decarboxylase (n-C14:0), EC 4.1.1.65
   H+ + phosphatidylserine (ditetradecanoyl, n-C14:0) → CO2 + phosphatidylethanolamine (ditetradecanoyl, n-C14:0)  (cytosol)
   Genes: ERR1022378.contigs.RAST.CDS.2094

20. stearoyl-1-acylglycerol-3-phosphate O-acyltransferase, EC 2.3.1.51
   1-octadecanoyl-sn-glycerol 3-phosphate + Stearoyl-CoA (n-C18:0CoA) → CoA + 1,2-dioctadecanoyl-sn-glycerol 3-phosphate  (cytosol)
   Genes: ERR1022378.contigs.RAST.CDS.1367 or ERR1022378.contigs.RAST.CDS.261

21. CDP-diacylglycerol synthetase (n-C18:0), EC 2.7.7.41
   CTP + H+ + 1,2-dioctadecanoyl-sn-glycerol 3-phosphate → CDP-1,2-dioctadecanoylglycerol + Diphosphate  (cytosol)
   Genes: ERR1022378.contigs.RAST.CDS.994

22. Phosphatidylglycerol synthase (n-C18:0), EC 2.7.8.5
   CDP-1,2-dioctadecanoylglycerol + Glycerol 3-phosphate → CMP + H+ + Phosphatidylglycerophosphate (dioctadecanoyl, n-C18:0)  (cytosol)
   Genes: ERR1022378.contigs.RAST.CDS.3665 or ERR1022378.contigs.RAST.CDS.2154 or ERR1022378.contigs.RAST.CDS.2785

23. phosphatidylglycerol phosphate phosphatase (n-C18:0), EC 3.1.3.27
   H2O + Phosphatidylglycerophosphate (dioctadecanoyl, n-C18:0) → Phosphatidylglycerol (dioctadecanoyl, n-C18:0) + phosphate  (cytosol)

24. stearoyl-cardiolipin synthase, EC 2.7.8.-
   2 Phosphatidylglycerol (dioctadecanoyl, n-C18:0) ⇌ cardiolipin (tetraoctadecanoyl, n-C18:0) + Glycerol  (cytosol)
   Genes: ERR1022378.contigs.RAST.CDS.801 or ERR1022378.contigs.RAST.CDS.2795 or ERR1022378.contigs.RAST.CDS.2149

25. myristoyl-cardiolipin synthase, EC 2.7.8.-
   2 Phosphatidylglycerol (ditetradecanoyl, n-C14:0) ⇌ cardiolipin (tetratetradecanoyl, n-C14:0) + Glycerol  (cytosol)
   Genes: ERR1022378.contigs.RAST.CDS.801 or ERR1022378.contigs.RAST.CDS.2795 or ERR1022378.contigs.RAST.CDS.2149

26. palmitoyl-cardiolipin synthase, EC 2.7.8.-
   2 Phosphatidylglycerol (dihexadecanoyl, n-C16:0) ⇌ cardiolipin (tetrahexadecanoyl, n-C16:0) + Glycerol  (cytosol)
   Genes: ERR1022378.contigs.RAST.CDS.2149 or ERR1022378.contigs.RAST.CDS.2795 or ERR1022378.contigs.RAST.CDS.801

27. anteisopentadecanoyl-cardiolipin synthase, EC 2.7.8.-
   2 Phosphatidylglycerol (12-methyl-tetradecanoyl, anteiso-C15) ⇌ cardiolipin (12-methyl-tetradecanoyl, anteiso-C15) + Glycerol  (cytosol)
   Genes: ERR1022378.contigs.RAST.CDS.801 or ERR1022378.contigs.RAST.CDS.2795 or ERR1022378.contigs.RAST.CDS.2149

28. anteisoheptadecanoyl-cardiolipin synthase, EC 2.7.8.-
   2 Phosphatidylglycerol (14-methyl-hexadecanoyl, anteiso-C17) ⇌ cardiolipin (14-methyl-hexadecanoyl, anteiso-C17) + Glycerol  (cytosol)
   Genes: ERR1022378.contigs.RAST.CDS.2149 or ERR1022378.contigs.RAST.CDS.2795 or ERR1022378.contigs.RAST.CDS.801

29. isotetradecanoyl-cardiolipin synthase, EC 2.7.8.-
   2 Phosphatidylglycerol (12-methyltridecanoyl, iso-C14) ⇌ cardiolipin (12-methyl-tridecanoyl, iso-C14) + Glycerol  (cytosol)
   Genes: ERR1022378.contigs.RAST.CDS.2149 or ERR1022378.contigs.RAST.CDS.2795 or ERR1022378.contigs.RAST.CDS.801

30. isopentadecanoyl-cardiolipin synthase, EC 2.7.8.-
   2 Phosphatidylglycerol (13-methyltetradecanoyl, iso-C15) ⇌ cardiolipin (13-methyl-tetradecanoyl, iso-C15) + Glycerol  (cytosol)
   Genes: ERR1022378.contigs.RAST.CDS.801 or ERR1022378.contigs.RAST.CDS.2149 or ERR1022378.contigs.RAST.CDS.2795

31. isohexadecanoyl-cardiolipin synthase, EC 2.7.8.-
   2 Phosphatidylglycerol (14-methylpentadecanoyl, iso-C16) ⇌ cardiolipin (14-methyl-pentadecanoyl, iso-C16) + Glycerol  (cytosol)
   Genes: ERR1022378.contigs.RAST.CDS.801 or ERR1022378.contigs.RAST.CDS.2795 or ERR1022378.contigs.RAST.CDS.2149

32. isoheptadecanoyl-cardiolipin synthase, EC 2.7.8.-
   2 Phosphatidylglycerol (15-methyl-hexadecanoyl, iso-C17) ⇌ cardiolipin (15-methyl-hexadecanoyl, iso-C17) + Glycerol  (cytosol)
   Genes: ERR1022378.contigs.RAST.CDS.2795 or ERR1022378.contigs.RAST.CDS.2149 or ERR1022378.contigs.RAST.CDS.801

33. Glycerol dehydrogenase, EC 1.1.1.6
   Glycerol + NAD+ → glycerone + H+ + NADH  (cytosol)
   Genes: ERR1022378.contigs.RAST.CDS.1802

34. dihydroxyacetone kinase, EC 2.7.1.29
   ATP + glycerone → ADP + Dihydroxyacetone phosphate + H+  (cytosol)
   Genes: ERR1022378.contigs.RAST.CDS.2675

35. Alkaline Phosphatase, EC 3.1.3.1
   Dihydroxyacetone phosphate + H2O → glycerone + phosphate  (cytosol)
   Genes: ERR1022378.contigs.RAST.CDS.3584

36. Glycerol-3-Phosphate Dehydrogenase (NAD), EC 1.1.1.94
   Glycerol 3-phosphate + NAD+ ⇌ Dihydroxyacetone phosphate + H+ + NADH  (cytosol)
   Genes: ERR1022378.contigs.RAST.CDS.2013

37. Glycerol Kinase, EC 2.7.1.30
   ATP + Glycerol → ADP + Glycerol 3-phosphate + H+  (cytosol)
   Genes: ERR1022378.contigs.RAST.CDS.3690

38. glycerol-3-phosphate acyltransferase (C12:0), EC 2.3.1.15
   Dodecanoyl-ACP (n-C12:0ACP) + Glycerol 3-phosphate → 1-acyl-sn-glycerol 3-phosphate(2-) + acyl carrier protein  (cytosol)
   Genes: ERR1022378.contigs.RAST.CDS.1962 and (ERR1022378.contigs.RAST.CDS.1821 or ERR1022378.contigs.RAST.CDS.2012)

39. 1-tetradecanoyl-sn-glycerol 3-phosphate O-acyltransferase (n-C12:0), EC 2.3.1.51
   1-acyl-sn-glycerol 3-phosphate(2-) + Dodecanoyl-ACP (n-C12:0ACP) → acyl carrier protein + 1,2-didodecanoyl-sn-glycerol 3-phosphate  (cytosol)
   Genes: ERR1022378.contigs.RAST.CDS.1367 or ERR1022378.contigs.RAST.CDS.261

40. CDP-diacylglycerol synthetase (n-C12:0), EC 2.7.7.41
   CTP + H+ + 1,2-didodecanoyl-sn-glycerol 3-phosphate → CDP-1,2-didodecanoylglycerol + Diphosphate  (cytosol)
   Genes: ERR1022378.contigs.RAST.CDS.994

41. Phosphatidylglycerol synthase (n-C12:0), EC 2.7.8.5
   CDP-1,2-didodecanoylglycerol + Glycerol 3-phosphate → CMP + H+ + Phosphatidylglycerophosphate (didodecanoyl, n-C12:0)  (cytosol)
   Genes: ERR1022378.contigs.RAST.CDS.2154 or ERR1022378.contigs.RAST.CDS.2785 or ERR1022378.contigs.RAST.CDS.3665

42. Phosphatidylserine syntase (n-C12:0), EC 2.7.8.8
   CDP-1,2-didodecanoylglycerol + L-serine → CMP + H+ + phosphatidylserine (didodecanoyl, n-C12:0)  (cytosol)
   Genes: ERR1022378.contigs.RAST.CDS.2095

43. Phosphatidylserine decarboxylase (n-C12:0), EC 4.1.1.65
   H+ + phosphatidylserine (didodecanoyl, n-C12:0) → CO2 + phosphatidylethanolamine (didodecanoyl, n-C12:0)  (cytosol)
   Genes: ERR1022378.contigs.RAST.CDS.2094

44. Lysophospholipase L1 (2-acylglycerophosphotidate, n-C12:0), EC 3.1.1.5
   1-acyl-sn-glycerol 3-phosphate(2-) + H2O → laurate + Glycerol 3-phosphate + H+  (cytosol)
   Genes: ERR1022378.contigs.RAST.CDS.2563

45. glycerol-3-phosphate acyltransferase (C14:0), EC 2.3.1.15
   Glycerol 3-phosphate + Myristoyl-ACP (n-C14:0ACP) → 1-tetradecanoyl-sn-glycerol 3-phosphate + acyl carrier protein  (cytosol)
   Genes: (ERR1022378.contigs.RAST.CDS.2012 or ERR1022378.contigs.RAST.CDS.1821) and ERR1022378.contigs.RAST.CDS.1962

46. 1-tetradecanoyl-sn-glycerol 3-phosphate O-acyltransferase (n-C14:0), EC 2.3.1.51
   1-tetradecanoyl-sn-glycerol 3-phosphate + Myristoyl-ACP (n-C14:0ACP) → acyl carrier protein + 1,2-ditetradecanoyl-sn-glycerol 3-phosphate  (cytosol)
   Genes: ERR1022378.contigs.RAST.CDS.261 or ERR1022378.contigs.RAST.CDS.1367

47. Lysophospholipase L1 (2-acylglycerophosphotidate, n-C14:0), EC 3.1.1.5
   1-tetradecanoyl-sn-glycerol 3-phosphate + H2O → Glycerol 3-phosphate + H+ + tetradecanoate (n-C14:0)  (cytosol)
   Genes: ERR1022378.contigs.RAST.CDS.2563

48. glycerol-3-phosphate acyltransferase (C14:1), EC 2.3.1.15
   Glycerol 3-phosphate + cis-tetradec-7-enoyl-[acyl-carrier protein] (n-C14:1) → 1-tetradec-7-enoyl-sn-glycerol 3-phosphate + acyl carrier protein  (cytosol)
   Genes: ERR1022378.contigs.RAST.CDS.1962 and (ERR1022378.contigs.RAST.CDS.1821 or ERR1022378.contigs.RAST.CDS.2012)

49. 1-tetradec-7-enoyl-sn-glycerol 3-phosphate O-acyltransferase (n-C14:1), EC 2.3.1.51
   1-tetradec-7-enoyl-sn-glycerol 3-phosphate + cis-tetradec-7-enoyl-[acyl-carrier protein] (n-C14:1) → acyl carrier protein + 1,2-ditetradec-7-enoyl-sn-glycerol 3-phosphate  (cytosol)
   Genes: ERR1022378.contigs.RAST.CDS.1367 or ERR1022378.contigs.RAST.CDS.261

50. CDP-diacylglycerol synthetase (n-C14:1), EC 2.7.7.41
   CTP + H+ + 1,2-ditetradec-7-enoyl-sn-glycerol 3-phosphate → CDP-1,2-ditetradec-7-enoylglycerol + Diphosphate  (cytosol)
   Genes: ERR1022378.contigs.RAST.CDS.994

51. Phosphatidylglycerol synthase (n-C14:1), EC 2.7.8.5
   CDP-1,2-ditetradec-7-enoylglycerol + Glycerol 3-phosphate → CMP + H+ + Phosphatidylglycerophosphate (ditetradec-7-enoyl, n-C14:1)  (cytosol)
   Genes: ERR1022378.contigs.RAST.CDS.3665 or ERR1022378.contigs.RAST.CDS.2785 or ERR1022378.contigs.RAST.CDS.2154

52. Phosphatidylserine syntase (n-C14:1), EC 2.7.8.8
   CDP-1,2-ditetradec-7-enoylglycerol + L-serine → CMP + H+ + phosphatidylserine (ditetradec-7-enoyl, n-C14:1)  (cytosol)
   Genes: ERR1022378.contigs.RAST.CDS.2095

53. Phosphatidylserine decarboxylase (n-C14:1), EC 4.1.1.65
   H+ + phosphatidylserine (ditetradec-7-enoyl, n-C14:1) → CO2 + phosphatidylethanolamine (ditetradec-7-enoyl, n-C14:1)  (cytosol)
   Genes: ERR1022378.contigs.RAST.CDS.2094

54. Lysophospholipase L1 (2-acylglycerophosphotidate, n-C14:1), EC 3.1.1.5
   1-tetradec-7-enoyl-sn-glycerol 3-phosphate + H2O → Glycerol 3-phosphate + H+ + tetradecenoate (n-C14:1)  (cytosol)
   Genes: ERR1022378.contigs.RAST.CDS.2563

55. glycerol-3-phosphate acyltransferase (C16:0), EC 2.3.1.15
   Glycerol 3-phosphate + Palmitoyl-ACP (n-C16:0ACP) → 1-hexadecanoyl-sn-glycerol 3-phosphate + acyl carrier protein  (cytosol)
   Genes: ERR1022378.contigs.RAST.CDS.1962 and (ERR1022378.contigs.RAST.CDS.1821 or ERR1022378.contigs.RAST.CDS.2012)

56. palmitoyl-1-acylglycerol-3-phosphate O-acyltransferase, EC 2.3.1.51
   1-hexadecanoyl-sn-glycerol 3-phosphate + Palmitoyl-CoA (n-C16:0CoA) → CoA + 1,2-dihexadecanoyl-sn-glycerol 3-phosphate  (cytosol)
   Genes: ERR1022378.contigs.RAST.CDS.261 or ERR1022378.contigs.RAST.CDS.1367

57. CDP-diacylglycerol synthetase (n-C16:0), EC 2.7.7.41
   CTP + H+ + 1,2-dihexadecanoyl-sn-glycerol 3-phosphate → CDP-1,2-dihexadecanoylglycerol + Diphosphate  (cytosol)
   Genes: ERR1022378.contigs.RAST.CDS.994

58. Phosphatidylglycerol synthase (n-C16:0), EC 2.7.8.5
   CDP-1,2-dihexadecanoylglycerol + Glycerol 3-phosphate → CMP + H+ + Phosphatidylglycerophosphate (dihexadecanoyl, n-C16:0)  (cytosol)
   Genes: ERR1022378.contigs.RAST.CDS.3665 or ERR1022378.contigs.RAST.CDS.2785 or ERR1022378.contigs.RAST.CDS.2154

59. Phosphatidylserine syntase (n-C16:0), EC 2.7.8.8
   CDP-1,2-dihexadecanoylglycerol + L-serine → CMP + H+ + phosphatidylserine (dihexadecanoyl, n-C16:0)  (cytosol)
   Genes: ERR1022378.contigs.RAST.CDS.2095

60. Phosphatidylserine decarboxylase (n-C16:0), EC 4.1.1.65
   H+ + phosphatidylserine (dihexadecanoyl, n-C16:0) → CO2 + phosphatidylethanolamine (dihexadecanoyl, n-C16:0)  (cytosol)
   Genes: ERR1022378.contigs.RAST.CDS.2094

61. 1-hexadecanoyl-sn-glycerol 3-phosphate O-acyltransferase (n-C16:0), EC 2.3.1.51
   1-hexadecanoyl-sn-glycerol 3-phosphate + Palmitoyl-ACP (n-C16:0ACP) → acyl carrier protein + 1,2-dihexadecanoyl-sn-glycerol 3-phosphate  (cytosol)
   Genes: ERR1022378.contigs.RAST.CDS.1367 or ERR1022378.contigs.RAST.CDS.261

62. Lysophospholipase L1 (2-acylglycerophosphotidate, n-C16:0), EC 3.1.1.5
   1-hexadecanoyl-sn-glycerol 3-phosphate + H2O → Glycerol 3-phosphate + H+ + Hexadecanoate (n-C16:0)  (cytosol)
   Genes: ERR1022378.contigs.RAST.CDS.2563

63. glycerol-3-phosphate acyltransferase (C16:1), EC 2.3.1.15
   Glycerol 3-phosphate + cis-hexadec-9-enoyl-[acyl-carrier protein] (n-C16:1) → 1-hexadec-9-enoyl-sn-glycerol 3-phosphate + acyl carrier protein  (cytosol)
   Genes: (ERR1022378.contigs.RAST.CDS.2012 or ERR1022378.contigs.RAST.CDS.1821) and ERR1022378.contigs.RAST.CDS.1962

64. 1-hexadec-7-enoyl-sn-glycerol 3-phosphate O-acyltransferase (n-C16:1), EC 2.3.1.51
   1-hexadec-9-enoyl-sn-glycerol 3-phosphate + cis-hexadec-9-enoyl-[acyl-carrier protein] (n-C16:1) → acyl carrier protein + 1,2-dihexadec-9-enoyl-sn-glycerol 3-phosphate  (cytosol)
   Genes: ERR1022378.contigs.RAST.CDS.1367 or ERR1022378.contigs.RAST.CDS.261

65. CDP-diacylglycerol synthetase (n-C16:1), EC 2.7.7.41
   CTP + H+ + 1,2-dihexadec-9-enoyl-sn-glycerol 3-phosphate → CDP-1,2-dihexadec-9-enoylglycerol + Diphosphate  (cytosol)
   Genes: ERR1022378.contigs.RAST.CDS.994

66. Phosphatidylglycerol synthase (n-C16:1), EC 2.7.8.5
   CDP-1,2-dihexadec-9-enoylglycerol + Glycerol 3-phosphate → CMP + H+ + Phosphatidylglycerophosphate (dihexadec-9-enoyl, n-C16:1)  (cytosol)
   Genes: ERR1022378.contigs.RAST.CDS.3665 or ERR1022378.contigs.RAST.CDS.2785 or ERR1022378.contigs.RAST.CDS.2154

67. Phosphatidylserine syntase (n-C16:1), EC 2.7.8.8
   CDP-1,2-dihexadec-9-enoylglycerol + L-serine → CMP + H+ + phosphatidylserine (dihexadec-9-enoyl, n-C16:1)  (cytosol)
   Genes: ERR1022378.contigs.RAST.CDS.2095

68. Phosphatidylserine decarboxylase (n-C16:1), EC 4.1.1.65
   H+ + phosphatidylserine (dihexadec-9-enoyl, n-C16:1) → CO2 + phosphatidylethanolamine (dihexadec-9enoyl, n-C16:1)  (cytosol)
   Genes: ERR1022378.contigs.RAST.CDS.2094

69. Lysophospholipase L1 (2-acylglycerophosphotidate, n-C16:1), EC 3.1.1.5
   1-hexadec-9-enoyl-sn-glycerol 3-phosphate + H2O → Glycerol 3-phosphate + H+ + Hexadecenoate (n-C16:1)  (cytosol)
   Genes: ERR1022378.contigs.RAST.CDS.2563

70. glycerol-3-phosphate acyltransferase (C18:0), EC 2.3.1.15
   Glycerol 3-phosphate + Octadecanoyl-ACP (n-C18:0ACP) → 1-octadecanoyl-sn-glycerol 3-phosphate + acyl carrier protein  (cytosol)
   Genes: ERR1022378.contigs.RAST.CDS.1962 and (ERR1022378.contigs.RAST.CDS.2012 or ERR1022378.contigs.RAST.CDS.1821)

71. 1-octadecanoyl-sn-glycerol 3-phosphate O-acyltransferase (n-C18:0), EC 2.3.1.51
   1-octadecanoyl-sn-glycerol 3-phosphate + Octadecanoyl-ACP (n-C18:0ACP) → acyl carrier protein + 1,2-dioctadecanoyl-sn-glycerol 3-phosphate  (cytosol)
   Genes: ERR1022378.contigs.RAST.CDS.261 or ERR1022378.contigs.RAST.CDS.1367

72. Lysophospholipase L1 (2-acylglycerophosphotidate, n-C18:0), EC 3.1.1.5
   1-octadecanoyl-sn-glycerol 3-phosphate + H2O → Glycerol 3-phosphate + H+ + octadecanoate (n-C18:0)  (cytosol)
   Genes: ERR1022378.contigs.RAST.CDS.2563

73. glycerol-3-phosphate acyltransferase (C18:1), EC 2.3.1.15
   Glycerol 3-phosphate + cis-octadec-11-enoyl-[acyl-carrier protein] (n-C18:1) → 1-octadec-11-enoyl-sn-glycerol 3-phosphate + acyl carrier protein  (cytosol)
   Genes: ERR1022378.contigs.RAST.CDS.1962 and (ERR1022378.contigs.RAST.CDS.2012 or ERR1022378.contigs.RAST.CDS.1821)

74. 1-octadec-7-enoyl-sn-glycerol 3-phosphate O-acyltransferase (n-C18:1), EC 2.3.1.51
   1-octadec-11-enoyl-sn-glycerol 3-phosphate + cis-octadec-11-enoyl-[acyl-carrier protein] (n-C18:1) → acyl carrier protein + 1,2-dioctadec-11-enoyl-sn-glycerol 3-phosphate  (cytosol)
   Genes: ERR1022378.contigs.RAST.CDS.1367 or ERR1022378.contigs.RAST.CDS.261

75. CDP-diacylglycerol synthetase (n-C18:1), EC 2.7.7.41
   CTP + H+ + 1,2-dioctadec-11-enoyl-sn-glycerol 3-phosphate → CDP-1,2-dioctadec-11-enoylglycerol + Diphosphate  (cytosol)
   Genes: ERR1022378.contigs.RAST.CDS.994

76. Phosphatidylglycerol synthase (n-C18:1), EC 2.7.8.5
   CDP-1,2-dioctadec-11-enoylglycerol + Glycerol 3-phosphate → CMP + H+ + Phosphatidylglycerophosphate (dioctadec-11-enoyl, n-C18:1)  (cytosol)
   Genes: ERR1022378.contigs.RAST.CDS.2154 or ERR1022378.contigs.RAST.CDS.2785 or ERR1022378.contigs.RAST.CDS.3665

77. Phosphatidylserine syntase (n-C18:1), EC 2.7.8.8
   CDP-1,2-dioctadec-11-enoylglycerol + L-serine → CMP + H+ + phosphatidylserine (dioctadec-11-enoyl, n-C18:1)  (cytosol)
   Genes: ERR1022378.contigs.RAST.CDS.2095

78. Phosphatidylserine decarboxylase (n-C18:1), EC 4.1.1.65
   H+ + phosphatidylserine (dioctadec-11-enoyl, n-C18:1) → CO2 + phosphatidylethanolamine (dioctadec-11-enoyl, n-C18:1)  (cytosol)
   Genes: ERR1022378.contigs.RAST.CDS.2094

79. Lysophospholipase L1 (2-acylglycerophosphotidate, n-C18:1), EC 3.1.1.5
   1-octadec-11-enoyl-sn-glycerol 3-phosphate + H2O → Glycerol 3-phosphate + H+ + octadecenoate (n-C18:1)  (cytosol)
   Genes: ERR1022378.contigs.RAST.CDS.2563

80. anteisopentadecanoyl-glycerol-3-phosphate O-acyltransferase, EC 2.3.1.15
   fa4coa,Anteiso-C15:0 CoA Anteisopentadecanoyl-CoA + Glycerol 3-phosphate + H+ → 1-anteisopentadecanoyl-sn-glycerol 3-phosphate (12-methyl-tetradecanoyl, anteiso-C15) + CoA  (cytosol)
   Genes: ERR1022378.contigs.RAST.CDS.1962 and (ERR1022378.contigs.RAST.CDS.1821 or ERR1022378.contigs.RAST.CDS.2012)

81. anteisopentadecanoyl-1-acylglycerol-3-phosphate O-acyltransferase, EC 2.3.1.51
   1-anteisopentadecanoyl-sn-glycerol 3-phosphate (12-methyl-tetradecanoyl, anteiso-C15) + fa4coa,Anteiso-C15:0 CoA Anteisopentadecanoyl-CoA → CoA + H+ + 1,2-dianteisopentadecanoyl-sn-glycerol 3-phosphate (12-methyl-tetradecanoyl, anteiso-C15)  (cytosol)
   Genes: ERR1022378.contigs.RAST.CDS.261 or ERR1022378.contigs.RAST.CDS.1367

Subsystem: Glycerophospholipid metabolism